Pathway: Cationic antimicrobial peptide (CAMP) resistance - Chlamydia trachomatis A/7249
KEGG pathway ctrz01503
Organism: Chlamydia trachomatis A/7249 (Prokaryotes > Bacteria > Chlamydiota > Chlamydia)
Projected from a reference pathway through KEGG orthologs, so not all of it need apply to this organism.
Class: Human Diseases > Drug resistance: antimicrobial

Cationic antimicrobial peptides (CAMPs) play an important role in host defense against microbial infection and are key components of the innate immune response. These are found among all classes of life ranging from prokaryotes to humans. In addition to the natural peptides, thousands of synthetic variants have been produced. CAMPs weaken the integrity of the bacterial inner and outer membranes and subsequently kill bacterial cells. On the other hand, bacteria have developed a number of mechanisms against CAMPs. These resistance mechanisms include decreased affinity to CAMPs by substitution of anionic cell surface constituents with cationic molecules; biosynthesis and crosslinking of cell envelope components; external trapping mechanisms that bind or neutralize the CAMPs by direct secretion of proteins, or the release of CAMPs binding molecules from the host cell surface; membrane efflux pumps; and production of peptidases.

Interactions and regulation (reference wiring, genes placed by orthology):
- Key: -> activation, -| inhibition, => induced expression, =| repressed expression, --- binding, -+- dissociation, ..> indirect effect, -/- lost interaction, ... state change.
- A7249_00570 [lpxA] -> KDO2-lipid A

Genes:
- A7249_00284: N-acetylmuramoyl-l-alanine amidase I [K01448; EC 3.5.1.28]
- A7249_00886: serine endoprotease [K04771; EC 3.4.21.107]
- A7249_00570: UDP-N-acetylglucosamine acyltransferase [K00677; EC 2.3.1.129]
